gapfilled_cpd00002_c0 (C-CoMP-STC/GEM-mit1002): Transport
Organism: an organism or community that the file does not name
74 reactions and 88 genes.
The model file names no subsystems; reactions are grouped by the subsystem or pathway that their identifiers have in BiGG, VMH, KEGG or MetaCyc, so a group may be only a fragment of its pathway.

1. Transport of dicarboxylates, extracellular, EC 2.A.56.-.-
   H+ [extracellular] + Fumarate [extracellular] <=> H+ [cytosol] + Fumarate [cytosol]
   Genes: 2342

2. hydrogenase (ubiquinone-8: 2 protons) (periplasm), EC 1.18.99.1
   2 H+ [cytosol] + H2 [cytosol] + Ubiquinone-8 [cytosol] => 2 H+ [extracellular] + Ubiquinol-8 [cytosol]
   Genes: 3728 or 3503

3. Transport of succinate, extracellular, EC 2.A.56.-.-
   Succinate [extracellular] + H+ [extracellular] <=> Succinate [cytosol] + H+ [cytosol]
   Genes: 2342

4. Lead (Pb+2) ABC transporter
   H2O [cytosol] + ATP [cytosol] + Pb [cytosol] => ADP [cytosol] + Phosphate [cytosol] + H+ [cytosol] + Pb [extracellular]
   Genes: 275 or 318

5. phosphate ABC transporter permease protein
   PPi [cytosol] + H+ [cytosol] => PPi [extracellular] + H+ [extracellular]
   Genes: 856

6. Na+/Proline-L symporter
   L-Proline [extracellular] + Na+ [extracellular] <=> L-Proline [cytosol] + Na+ [cytosol]
   Genes: 1236 or 1805

7. Cadmium-translocating P-type ATPase, EC 3.6.3.3, 3.6.3.46, 3.A.3.-.-
   H2O [cytosol] + ATP [cytosol] + Cd2+ [cytosol] => ADP [cytosol] + Phosphate [cytosol] + H+ [cytosol] + Cd2+ [extracellular]
   Genes: 275 or 318

8. cadminum transport out via antiport
   H+ [extracellular] + K+ [extracellular] + Cd2+ [cytosol] <=> H+ [cytosol] + K+ [cytosol] + Cd2+ [extracellular]
   Genes: 1975 or 290 or 3714 or 1974

9. Cob(1)alamin transport via ABC system (periplasm), EC 3.6.3.33
   H2O [cytosol] + ATP [cytosol] + Cbl [extracellular] => ADP [cytosol] + Phosphate [cytosol] + H+ [cytosol] + Cbl [cytosol]
   Genes: 3039 or 1341

10. INSt2r
   H+ [extracellular] + Inosine [extracellular] <=> H+ [cytosol] + Inosine [cytosol]
   Genes: 1195

11. Na+/glutamate symport
   L-Glutamate [extracellular] + Na+ [extracellular] <=> L-Glutamate [cytosol] + Na+ [cytosol]
   Genes: 1479

12. GLUt2
   L-Glutamate [extracellular] + H+ [extracellular] <=> L-Glutamate [cytosol] + H+ [cytosol]
   Genes: 1479 or 1634

13. Transport of cytidine, extracellular
   H+ [extracellular] + Cytidine [extracellular] <=> H+ [cytosol] + Cytidine [cytosol]
   Genes: 1195

14. calcium transport in/out via proton antiporter, EC 2.A.19.-.-
   Ca2+ [cytosol] + H+ [extracellular] <=> Ca2+ [extracellular] + H+ [cytosol]
   Genes: 1329 or 813

15. NAD(P) transhydrogenase (periplasm), EC 1.6.1.1
   NADH [cytosol] + NADP [cytosol] + 2 H+ [extracellular] <=> NAD [cytosol] + NADPH [cytosol] + 2 H+ [cytosol]
   Genes: 3260 or 3788 or 3786 or 3787

16. Transport of thymidine, extracellular
   H+ [extracellular] + Thymidine [extracellular] <=> H+ [cytosol] + Thymidine [cytosol]
   Genes: 1195

17. transport of (r)-3-hydroxybutanoate [extraorganism-cytosol](passive)
   (R)-3-Hydroxybutanoate [extracellular] <=> (R)-3-Hydroxybutanoate [cytosol]
   Genes: 1398

18. Ammonia transport via diffusion
   NH3 [extracellular] <=> NH3 [cytosol]
   Genes: 400 or 1749

19. nickel transport via ABC system, EC 3.6.3.24, 7.2.2.i
   H2O [cytosol] + ATP [cytosol] + Ni2+ [extracellular] => ADP [cytosol] + Phosphate [cytosol] + H+ [cytosol] + Ni2+ [cytosol]
   Genes: 2834 or 2836

20. potassium irreversible transport via proton symporter, EC 2.A.37.-.-
   H+ [extracellular] + K+ [extracellular] <=> H+ [cytosol] + K+ [cytosol]
   Genes: 16 or 15

21. phosphate-transporting ATPase, EC 3.6.3.27, 3.A.1.7.-, 7.3.2.1
   H2O [cytosol] + ATP [cytosol] + Phosphate [extracellular] => ADP [cytosol] + 2 Phosphate [cytosol] + H+ [cytosol]
   Genes: 732 or 852 or 854 or 1729 or 853

22. cytochrome oxidase bo3 (ubiquinol-8: 2.5 protons)
   0.5 O2 [cytosol] + 2.5 H+ [cytosol] + Ubiquinol-8 [cytosol] => H2O [cytosol] + 2.5 H+ [extracellular] + Ubiquinone-8 [cytosol]
   Genes: 1865 or 3805 or 3808 or (794 and 795) or 3806 or 3807 or ((3727 or 3504) and (3728 or 3503))

23. Transport of deoxyadenosine, extracellular
   H+ [extracellular] + Deoxyadenosine [extracellular] <=> H+ [cytosol] + Deoxyadenosine [cytosol]
   Genes: 1195

24. Uridine permease
   H+ [extracellular] + Uridine [extracellular] <=> H+ [cytosol] + Uridine [cytosol]
   Genes: 1195

25. Hexadecanoate transport via proton symport
   H+ [extracellular] + Palmitate [extracellular] <=> H+ [cytosol] + Palmitate [cytosol]
   Genes: 3769

26. Transport of deoxycytidine, extracellular
   H+ [extracellular] + Deoxycytidine [extracellular] <=> H+ [cytosol] + Deoxycytidine [cytosol]
   Genes: 3387

27. L-carnitine outward transport (H+ antiport)
   H+ [extracellular] + Carnitine [extracellular] <=> H+ [cytosol] + Carnitine [cytosol]
   Genes: 73

28. D-xylose transport in via proton symport
   H+ [extracellular] + Xylose [extracellular] <=> H+ [cytosol] + Xylose [cytosol]
   Genes: 3723

29. Aspartate-H+ symport
   L-Aspartate [extracellular] + H+ [extracellular] <=> L-Aspartate [cytosol] + H+ [cytosol]
   Genes: 1479 or 1634

30. L-alanine transport in via proton symport
   L-Alanine [extracellular] + H+ [extracellular] <=> L-Alanine [cytosol] + H+ [cytosol]
   Genes: 1441

31. Alanine-Sodium symporter
   L-Alanine [extracellular] + Na+ [extracellular] <=> L-Alanine [cytosol] + Na+ [cytosol]
   Genes: 1441

32. Xanthine ion-coupled transport, EC 2.A.40.-.-
   H+ [extracellular] + XAN [extracellular] <=> H+ [cytosol] + XAN [cytosol]
   Genes: 1524

33. allantoin transport in via proton symport
   H+ [extracellular] + Allantoin [extracellular] <=> H+ [cytosol] + Allantoin [cytosol]
   Genes: 3348

34. Heme transport via ABC system
   H2O [cytosol] + ATP [cytosol] + Heme [extracellular] => ADP [cytosol] + Phosphate [cytosol] + Heme [cytosol] + H+ [cytosol]
   Genes: 939 or 937 or 938 or 936

35. D-alanine transport via proton symport, EC 2.A.3.1.-
   H+ [extracellular] + D-Alanine [extracellular] <=> H+ [cytosol] + D-Alanine [cytosol]
   Genes: 1441

36. D-galactose transport in via proton symport
   H+ [extracellular] + Galactose [extracellular] <=> H+ [cytosol] + Galactose [cytosol]
   Genes: 3049

37. cytosine transport in via proton symport
   H+ [extracellular] + Cytosine [extracellular] <=> H+ [cytosol] + Cytosine [cytosol]
   Genes: 3348

38. glycine transport in via sodium symport (periplasm)
   Glycine [extracellular] + Na+ [extracellular] <=> Glycine [cytosol] + Na+ [cytosol]
   Genes: 2309

39. Thiamine transporter
   H+ [extracellular] + Thiamin [extracellular] <=> H+ [cytosol] + Thiamin [cytosol]
   Genes: 3348

40. acetoacetate transport via proton symport
   H+ [extracellular] + Acetoacetate [extracellular] <=> H+ [cytosol] + Acetoacetate [cytosol]
   Genes: 2470

41. Butyrate transport via proton symport, reversible
   H+ [extracellular] + Butyrate [extracellular] <=> H+ [cytosol] + Butyrate [cytosol]
   Genes: 2470

42. L-lactate reversible transport via proton symport
   H+ [extracellular] + L-Lactate [extracellular] <=> H+ [cytosol] + L-Lactate [cytosol]
   Genes: 2583

43. Inorganic phosphate transporter, EC 2.A.20.-.-
   Phosphate [cytosol] + H+ [cytosol] => Phosphate [extracellular] + H+ [extracellular]
   Genes: 856

44. ZN2t4
   Zn2+ [cytosol] + H+ [extracellular] + K+ [extracellular] <=> Zn2+ [extracellular] + H+ [cytosol] + K+ [cytosol]
   Genes: 1975 or 290 or 3714 or 1974

45. sulfate-transporting ATPase, EC 3.6.3.25
   H2O [cytosol] + ATP [cytosol] + Sulfate [extracellular] => ADP [cytosol] + Phosphate [cytosol] + Sulfate [cytosol] + H+ [cytosol]
   Genes: 1842

46. sulfate transport in via proton symport, EC 2.A.53.-.-
   Sulfate [extracellular] + H+ [extracellular] <=> Sulfate [cytosol] + H+ [cytosol]
   Genes: 678

47. Proton sodium antiport
   H+ [cytosol] + Na+ [extracellular] <=> H+ [extracellular] + Na+ [cytosol]
   Genes: 3048 or 2494 or ((72 or 3718 or 1947) and 522) or 522 or 504 or 1329 or 813 or 379

48. Nitrate reductase (Menaquinol-8) (periplasm)
   2 H+ [cytosol] + Nitrate [cytosol] + Menaquinol 8 [cytosol] <=> H2O [cytosol] + 2 H+ [extracellular] + Nitrite [cytosol] + Menaquinone 8 [cytosol]
   Genes: 681 or 679

49. Nitrate reductase cytochrome-c type (2 protons translocated)
   3 H+ [extracellular] + Nitrate [cytosol] + Cytochrome-C-red [cytosol] <=> H2O [cytosol] + Nitrite [cytosol] + Cytochrome-C-ox [cytosol]
   Genes: 680 or 681 or 679

50. Glycine betaine transport via proton symport, reversible, EC 2.A.1.6.-
   H+ [extracellular] + BET [extracellular] <=> H+ [cytosol] + BET [cytosol]
   Genes: 73

51. Tetradecanoate transport via proton symport
   H+ [extracellular] + Myristic acid [extracellular] <=> H+ [cytosol] + Myristic acid [cytosol]
   Genes: 3769

52. manganese transport in via proton symport, EC 2.A.55.-.-
   Mn2+ [extracellular] + H+ [extracellular] => Mn2+ [cytosol] + H+ [cytosol]
   Genes: 3070

53. Guanosine ion-coupled transport
   H+ [extracellular] + Guanosine [extracellular] <=> H+ [cytosol] + Guanosine [cytosol]
   Genes: 1195

54. Nitrate reductase (Ubiquinol-8) (periplasm), EC 1.7.99.4
   2 H+ [cytosol] + Nitrate [cytosol] + Ubiquinol-8 [cytosol] => H2O [cytosol] + 2 H+ [extracellular] + Nitrite [cytosol] + Ubiquinone-8 [cytosol]
   Genes: 681

55. Mercury (Hg+2) ABC transporter (periplasm)
   H2O [cytosol] + ATP [cytosol] + Hg2+ [cytosol] => ADP [cytosol] + Phosphate [cytosol] + H+ [cytosol] + Hg2+ [extracellular]
   Genes: 275 or 318

56. D-glucose transport via PEP:Pyr PTS
   D-Glucose [extracellular] + Phosphoenolpyruvate [cytosol] <=> Pyruvate [cytosol] + D-glucose-6-phosphate [cytosol]
   Genes: 803

57. phosphate transport in/out via three Na+ symporter, EC 2.A.58.-.-
   Phosphate [extracellular] + 3 Na+ [extracellular] <=> Phosphate [cytosol] + 3 Na+ [cytosol]
   Genes: 3406 or 3165

58. cytochrome oxidase bd (menaquinol-8: 2 protons) (periplasm)
   0.5 O2 [cytosol] + 2 H+ [cytosol] + Menaquinol 8 [cytosol] => H2O [cytosol] + 2 H+ [extracellular] + Menaquinone 8 [cytosol]
   Genes: 3728 or 3503 or 795 or 3808 or 3806 or 794 or 3727 or 3504 or 1865 or 3805 or 3807

59. cytochrome-c oxidase (H+/e- = 2), EC 1.9.3.1
   0.5 O2 [cytosol] + 6 H+ [cytosol] + 2 Cytochrome c2+ [cytosol] => H2O [cytosol] + 4 H+ [extracellular] + 2 Cytochrome c3+ [cytosol]
   Genes: (4028 or 3913) and (4027 or 3914) and (3911 or 4028)

60. Vitamin ABC transport
   H2O [cytosol] + ATP [cytosol] + Vitamin B12 [extracellular] => ADP [cytosol] + Phosphate [cytosol] + H+ [cytosol] + Vitamin B12 [cytosol]
   Genes: 3039 or 1341

61. choline transport via proton symport (periplasm)
   H+ [extracellular] + Choline [extracellular] <=> H+ [cytosol] + Choline [cytosol]
   Genes: 73 or 3219

62. Uracil permease, EC 2.A.40.-.-
   H+ [extracellular] + Uracil [extracellular] <=> H+ [cytosol] + Uracil [cytosol]
   Genes: 3348

63. Octadecanoate transport via proton symport
   H+ [extracellular] + ocdca [extracellular] <=> H+ [cytosol] + ocdca [cytosol]
   Genes: 3769

64. Potassium uptake, EC 1.A.1.-.-
   K+ [extracellular] <=> K+ [cytosol]
   Genes: 1534 or 3234 or 2407 or 1692 or 3632

65. adenine transport in via proton symport
   H+ [extracellular] + Adenine [extracellular] <=> H+ [cytosol] + Adenine [cytosol]
   Genes: 1195

66. Adenosylcobalamin transport via ABC system (periplasm), EC 3.6.3.33
   H2O [cytosol] + ATP [cytosol] + Calomide [extracellular] => ADP [cytosol] + Phosphate [cytosol] + H+ [cytosol] + Calomide [cytosol]
   Genes: 1341 or 3039

67. H2Ot5
   H2O [cytosol] => H2O [extracellular]

68. Mg2+-importing ATPase, EC 3.6.3.2, 7.2.2.m
   H2O [cytosol] + ATP [cytosol] + Mg [extracellular] => ADP [cytosol] + Phosphate [cytosol] + H+ [cytosol] + Mg [cytosol]

69. ATP phosphohydrolase (ferric-ion-transporting), EC 3.6.3.30, 7.2.2.e
   H2O [cytosol] + ATP [cytosol] + fe3 [extracellular] => ADP [cytosol] + Phosphate [cytosol] + H+ [cytosol] + fe3 [cytosol]

70. O2 transport via diffusion
   O2 [extracellular] <=> O2 [cytosol]

71. Methanol diffusion
   Methanol [extracellular] <=> Methanol [cytosol]

72. CO2 transporter via diffusion
   CO2 [extracellular] <=> CO2 [cytosol]

73. Copper transport via ABC system
   H2O [cytosol] + ATP [cytosol] + Cu2+ [extracellular] => ADP [cytosol] + Phosphate [cytosol] + Cu2+ [cytosol] + H+ [cytosol]
   Genes: 2054 or 275 or 318

74. Copper-transporting ATPase, EC 3.6.3.-, 3.6.3.4, 3.A.3.-.-
   H2O [cytosol] + ATP [cytosol] + Cu2+ [cytosol] => ADP [cytosol] + Phosphate [cytosol] + Cu2+ [extracellular] + H+ [cytosol]
   Genes: 2054 or 275 or 318

Genes: 2342, 3728, 3503, 275, 318, 856, 1236, 1805, 3039, 1341, 1195, 1479, 1329, 813, 2054, 3260, 3788, 3786, 3787, 1398, 400, 1749, 2834, 2836, 16, 15, 732, 852, 854, 1729, 853, 1865, 3805, 3808, 794, 795, 3806, 3807, 3727, 3504, 3769, 3387, 73, 3723, 1634, 1441, 1524, 3348, 939, 937, 938, 936, 3049, 2309, 2470, 2583, 1975, 290, 3714, 1974, 1842, 3048, 2494, 72, 3718, 1947, 522, 504, 379, 681, 679, 3070, 803, 3406, 3165, 678, 4028, 3913, 4027, 3914, 3911, 3219, 1534, 3234, 2407, 1692, 3632, 680